Nucleotide metabolism - Hoeflea sp. IMCC20628
KEGG pathway hoe01232
Organism: Hoeflea sp. IMCC20628 (Prokaryotes > Bacteria > Alphaproteobacteria > Hoeflea)
Genes are placed on KEGG's reference pathway by orthology. The organism may not use every step.
Class: Pathway map

[Guanine ribonucleotide biosynthesis, IMP => GDP,GTP (module M00050, complete in this genome)]
1) IMP => Xanthosine 5'-phosphate. IMP + NAD+ + H2O <=> Xanthosine 5'-phosphate + NADH + H+ (R01130, EC 1.1.1.205). Catalysed by IMP dehydrogenase: IMCC20628_03064.
2) Xanthosine 5'-phosphate => GMP. ATP + Xanthosine 5'-phosphate + Ammonia <=> AMP + Diphosphate + GMP (R01230, EC 6.3.5.2). Catalysed by GMP synthase (glutamine-hydrolysing): IMCC20628_04130. Alternatively: ATP + Xanthosine 5'-phosphate + L-Glutamine + H2O <=> AMP + Diphosphate + GMP + L-Glutamate (R01231, EC 6.3.5.2). Catalysed by GMP synthase (glutamine-hydrolysing): IMCC20628_04130.
3) GMP <=> GDP. ATP + GMP <=> ADP + GDP (R00332, EC 2.7.4.8). Catalysed by guanylate kinase: IMCC20628_02458.
4) GDP <=> GTP. ATP + GDP <=> ADP + GTP (R00330, EC 2.7.4.6). Catalysed by nucleoside-diphosphate kinase: IMCC20628_02439.

[Pyrimidine ribonucleotide biosynthesis, UMP => UDP/UTP,CDP/CTP (module M00052, complete in this genome)]
1) UMP <=> UDP. ATP + UMP <=> ADP + UDP (R00158, EC 2.7.4.22). Catalysed by uridylate kinase: IMCC20628_02132.
2) UDP <=> UTP. ATP + UDP <=> ADP + UTP (R00156, EC 2.7.4.6). Catalysed by nucleoside-diphosphate kinase: IMCC20628_02439.
3) UTP => CTP. ATP + UTP + Ammonia <=> ADP + Orthophosphate + CTP (R00571, EC 6.3.4.2). Catalysed by CTP synthase: IMCC20628_02103. Alternatively: ATP + UTP + L-Glutamine + H2O <=> ADP + Orthophosphate + CTP + L-Glutamate (R00573, EC 6.3.4.2). Catalysed by CTP synthase: IMCC20628_02103.
4) CTP <=> CDP. ATP + CDP <=> ADP + CTP (R00570, EC 2.7.4.6). Catalysed by nucleoside-diphosphate kinase: IMCC20628_02439.

[Adenine ribonucleotide degradation, AMP => Urate (module M00958, complete in this genome)]
1) AMP => IMP. Reaction R00181. No gene is listed for this step.
2) IMP => Inosine. IMP + H2O <=> Inosine + Orthophosphate (R01126, EC 3.1.3.5). Catalysed by 5'/3'-nucleotidase: 5'-nucleotidase (IMCC20628_01774); 5'-nucleotidase / UDP-sugar diphosphatase: IMCC20628_00376.
3) From the substrate of step 1: AMP => Adenosine. AMP + H2O <=> Adenosine + Orthophosphate (R00183, EC 3.1.3.5). Catalysed by 5'/3'-nucleotidase: 5'-nucleotidase; 5'-nucleotidase / UDP-sugar diphosphatase: IMCC20628_00376.
4) Adenosine => Inosine. Adenosine + H2O <=> Inosine + Ammonia (R01560, EC 3.5.4.4). Catalysed by adenosine deaminase: IMCC20628_04094; purine-nucleoside/S-methyl-5'-thioadenosine phosphorylase / adenosine deaminase: IMCC20628_00701.
5) Inosine <=> Hypoxanthine. Inosine + Orthophosphate <=> Hypoxanthine + alpha-D-Ribose 1-phosphate (R01863, EC 2.4.2.1). Catalysed by purine-nucleoside phosphorylase: IMCC20628_04100; purine-nucleoside/S-methyl-5'-thioadenosine phosphorylase / adenosine deaminase: IMCC20628_00701.
6) Hypoxanthine => Xanthine. Hypoxanthine + NAD+ + H2O <=> Xanthine + NADH + H+ (R01768, EC 1.17.1.4). Catalysed by xanthine dehydrogenase FAD-binding subunit: IMCC20628_02865; xanthine dehydrogenase small subunit: IMCC20628_02864; xanthine dehydrogenase large subunit: IMCC20628_02866.
7) Xanthine => Urate. Xanthine + NAD+ + H2O <=> Urate + NADH + H+ (R02103, EC 1.17.1.4). Catalysed by xanthine dehydrogenase FAD-binding subunit: IMCC20628_02865; xanthine dehydrogenase small subunit: IMCC20628_02864; xanthine dehydrogenase large subunit: IMCC20628_02866.

[Adenine ribonucleotide biosynthesis, IMP => ADP,ATP (module M00049, complete in this genome)]
1) IMP => N6-(1,2-Dicarboxyethyl)-AMP. GTP + IMP + L-Aspartate <=> GDP + Orthophosphate + N6-(1,2-Dicarboxyethyl)-AMP (R01135, EC 6.3.4.4). Catalysed by adenylosuccinate synthase: IMCC20628_00460.
2) N6-(1,2-Dicarboxyethyl)-AMP => AMP. N6-(1,2-Dicarboxyethyl)-AMP <=> Fumarate + AMP (R01083, EC 4.3.2.2). Catalysed by adenylosuccinate lyase: IMCC20628_01613.
3) AMP <=> ADP. ATP + AMP <=> 2 ADP (R00127, EC 2.7.4.3). Catalysed by adenylate kinase: IMCC20628_02206.
4) ADP <=> ATP. ATP + NDP <=> ADP + Nucleoside triphosphate (R00331, EC 2.7.4.6). Catalysed by nucleoside-diphosphate kinase: IMCC20628_02439.

[Guanine ribonucleotide degradation, GMP => Urate (module M00959, complete in this genome)]
1) GMP => Guanosine. GMP + H2O <=> Guanosine + Orthophosphate (R01227, EC 3.1.3.5). Catalysed by 5'/3'-nucleotidase: 5'-nucleotidase; 5'-nucleotidase / UDP-sugar diphosphatase: IMCC20628_00376.
2) Guanosine <=> Guanine. Guanosine + Orthophosphate <=> Guanine + alpha-D-Ribose 1-phosphate (R02147, EC 2.4.2.1). Catalysed by purine-nucleoside phosphorylase: IMCC20628_04100; purine-nucleoside/S-methyl-5'-thioadenosine phosphorylase / adenosine deaminase: IMCC20628_00701.
3) Guanine => Xanthine. Guanine + H2O <=> Xanthine + Ammonia (R01676, EC 3.5.4.3). Catalysed by guanine deaminase: IMCC20628_02877.
4) Xanthine => Urate. Reaction R02103 (IMCC20628_02865, IMCC20628_02864, IMCC20628_02866), as in step 7 of module M00958.

[Deoxyribonucleotide biosynthesis, ADP/GDP/CDP/UDP => dATP/dGTP/dCTP/dUTP (module M00053, partly present)]
1) ADP => dADP. dADP + Thioredoxin disulfide + H2O <=> Thioredoxin + ADP (R02017, EC 1.17.4.1). Catalysed by ribonucleoside-diphosphate reductase alpha chain: IMCC20628_01699.
2) dADP <=> dATP. ATP + dADP <=> ADP + dATP (R01137, EC 2.7.4.6). Catalysed by nucleoside-diphosphate kinase: IMCC20628_02439.
3) New starting compound: GDP => dGDP. dGDP + Thioredoxin disulfide + H2O <=> GDP + Thioredoxin (R02019, EC 1.17.4.1). Catalysed by ribonucleoside-diphosphate reductase alpha chain: IMCC20628_01699.
4) dGDP <=> dGTP. ATP + dGDP <=> ADP + dGTP (R01857, EC 2.7.4.6). Catalysed by nucleoside-diphosphate kinase: IMCC20628_02439.
5) New starting compound: CDP => dCDP. dCDP + Thioredoxin disulfide + H2O <=> Thioredoxin + CDP (R02024, EC 1.17.4.1). Catalysed by ribonucleoside-diphosphate reductase alpha chain: IMCC20628_01699.
6) dCDP <=> dCTP. ATP + dCDP <=> ADP + dCTP (R02326, EC 2.7.4.6). Catalysed by nucleoside-diphosphate kinase: IMCC20628_02439.
7) New starting compound: UDP <=> dUDP. dUDP + Thioredoxin disulfide + H2O <=> Thioredoxin + UDP (R02018, EC 1.17.4.1). Catalysed by ribonucleoside-diphosphate reductase alpha chain: IMCC20628_01699.
8) dUDP <=> dUTP. ATP + dUDP <=> ADP + dUTP (R02331, EC 2.7.4.6). Catalysed by nucleoside-diphosphate kinase: IMCC20628_02439.

[Pyrimidine deoxyribonucleotide biosynthesis, UDP => dTTP (module M00938, partly present)]
1) UDP <=> dUDP. Reaction R02018 (IMCC20628_01699), as in step 7 of module M00053.
2) dUDP <=> dUTP. Reaction R02331 (IMCC20628_02439), as in step 8 of module M00053.
3) dUTP => dUMP. dUTP + H2O <=> dUMP + Diphosphate (R02100, EC 3.6.1.23). Catalysed by dUTP diphosphatase: IMCC20628_03826.
4) dUMP => dTMP. dUMP + 5,10-Methylenetetrahydrofolate <=> Dihydrofolate + dTMP (R02101, EC 2.1.1.45). Catalysed by thymidylate synthase: IMCC20628_02607.
5) dTMP => dTDP. ATP + dTMP <=> ADP + dTDP (R02094, EC 2.7.4.9). Catalysed by dTMP kinase: IMCC20628_02006.
6) dTDP <=> dTTP. ATP + dTDP <=> ADP + dTTP (R02093, EC 2.7.4.6). Catalysed by nucleoside-diphosphate kinase: IMCC20628_02439.

[Further reactions]
AMP => Adenine. AMP + H2O <=> Adenine + D-Ribose 5-phosphate (R00182, EC 3.2.2.4). Catalysed by AMP nucleosidase: IMCC20628_01083.
Adenine <=> AMP. AMP + Diphosphate <=> Adenine + 5-Phospho-alpha-D-ribose 1-diphosphate (R00190, EC 2.4.2.7). Catalysed by adenine phosphoribosyltransferase: IMCC20628_00680.
Adenine => Hypoxanthine. Adenine + H2O <=> Hypoxanthine + Ammonia (R01244, EC 3.5.4.2). Catalysed by adenine deaminase: IMCC20628_00567.
Hypoxanthine => IMP. IMP + Diphosphate <=> Hypoxanthine + 5-Phospho-alpha-D-ribose 1-diphosphate (R01132, EC 2.4.2.8). Catalysed by hypoxanthine phosphoribosyltransferase: IMCC20628_04566.
dGTP => Deoxyguanosine. dGTP + H2O <=> Deoxyguanosine + Triphosphate (R01856, EC 3.1.5.1). Catalysed by dGTPase: IMCC20628_01763.
dGMP => Deoxyguanosine. dGMP + H2O <=> Deoxyguanosine + Orthophosphate (R01968, EC 3.1.3.5, 3.1.3.89). Catalysed by 5'/3'-nucleotidase: 5'-nucleotidase; 5'-nucleotidase: IMCC20628_01172; 5'-nucleotidase / UDP-sugar diphosphatase: IMCC20628_00376.
Deoxyguanosine <=> Guanine. Deoxyguanosine + Orthophosphate <=> Guanine + 2-Deoxy-D-ribose 1-phosphate (R01969, EC 2.4.2.1). Catalysed by purine-nucleoside phosphorylase: IMCC20628_04100.
Guanine => GMP. GMP + Diphosphate <=> Guanine + 5-Phospho-alpha-D-ribose 1-diphosphate (R01229, EC 2.4.2.22, 2.4.2.8). Catalysed by hypoxanthine phosphoribosyltransferase: IMCC20628_04566; xanthine phosphoribosyltransferase: IMCC20628_01703.
dGMP <=> dGDP. ATP + dGMP <=> ADP + dGDP (R02090, EC 2.7.4.8). Catalysed by guanylate kinase: IMCC20628_02458.
Cytosine => Uracil. Cytosine + H2O <=> Uracil + Ammonia (R00974, EC 3.5.4.1). Catalysed by cytosine/creatinine deaminase: IMCC20628_00279, IMCC20628_01957.
Uracil => UMP. UMP + Diphosphate <=> Uracil + 5-Phospho-alpha-D-ribose 1-diphosphate (R00966, EC 2.4.2.9). Catalysed by uracil phosphoribosyltransferase: IMCC20628_04095.
UMP => Uridine. UMP + H2O <=> Uridine + Orthophosphate (R00963, EC 3.1.3.5). Catalysed by 5'/3'-nucleotidase: 5'-nucleotidase; 5'-nucleotidase / UDP-sugar diphosphatase: IMCC20628_00376.
CMP => Cytidine. CMP + H2O <=> Cytidine + Orthophosphate (R00511, EC 3.1.3.5). Catalysed by 5'/3'-nucleotidase: 5'-nucleotidase; 5'-nucleotidase / UDP-sugar diphosphatase: IMCC20628_00376.
CMP <=> CDP. ATP + CMP <=> ADP + CDP (R00512, EC 2.7.4.25). Catalysed by CMP/dCMP kinase: IMCC20628_04020.
Cytidine => Uridine. Cytidine + H2O <=> Uridine + Ammonia (R01878, EC 3.5.4.5). Catalysed by cytidine deaminase: IMCC20628_04101.
dUMP => dUDP. ATP + dUMP <=> ADP + dUDP (R02098, EC 2.7.4.9). Catalysed by dTMP kinase: IMCC20628_02006.
dUMP => Deoxyuridine. dUMP + H2O <=> Deoxyuridine + Orthophosphate (R02102, EC 3.1.3.5, 3.1.3.89). Catalysed by 5'/3'-nucleotidase: 5'-nucleotidase; 5'-nucleotidase: IMCC20628_01172; 5'-nucleotidase / UDP-sugar diphosphatase: IMCC20628_00376.
Deoxyuridine => dUMP. ATP + Deoxyuridine <=> ADP + dUMP (R02099, EC 2.7.1.21). Catalysed by thymidine kinase: IMCC20628_00601.
dCMP => Deoxycytidine. dCMP + H2O <=> Deoxycytidine + Orthophosphate (R01664, EC 3.1.3.5, 3.1.3.89). Catalysed by 5'/3'-nucleotidase: 5'-nucleotidase; 5'-nucleotidase: IMCC20628_01172; 5'-nucleotidase / UDP-sugar diphosphatase: IMCC20628_00376.
dCMP <=> dCDP. ATP + dCMP <=> ADP + dCDP (R01665, EC 2.7.4.25). Catalysed by CMP/dCMP kinase: IMCC20628_04020.
Deoxycytidine => Deoxyuridine. Deoxycytidine + H2O <=> Deoxyuridine + Ammonia (R02485, EC 3.5.4.5). Catalysed by cytidine deaminase: IMCC20628_04101.
dCTP => dUTP. dCTP + H2O <=> dUTP + Ammonia (R02325, EC 3.5.4.13). Catalysed by dCTP deaminase: IMCC20628_03641.
dTMP => Thymidine. dTMP + H2O <=> Thymidine + Orthophosphate (R01569, EC 3.1.3.5, 3.1.3.89). Catalysed by 5'/3'-nucleotidase: 5'-nucleotidase; 5'-nucleotidase: IMCC20628_01172; 5'-nucleotidase / UDP-sugar diphosphatase: IMCC20628_00376.
Thymidine => dTMP. ATP + Thymidine <=> ADP + dTMP (R01567, EC 2.7.1.21). Catalysed by thymidine kinase: IMCC20628_00601.
Thymidine <=> Thymine. Thymidine + Orthophosphate <=> Thymine + 2-Deoxy-D-ribose 1-phosphate (R01570, EC 2.4.2.4). Catalysed by thymidine phosphorylase: IMCC20628_04097.
dTTP => dTMP. dTTP + H2O <=> dTMP + Diphosphate (R11323, EC 3.6.1.9, 3.6.1.-). Catalysed by nucleoside triphosphate diphosphatase: IMCC20628_01982; nucleoside triphosphate pyrophosphatase: IMCC20628_03562, IMCC20628_04226.
Adenosine <=> Adenine. Adenosine + Orthophosphate <=> Adenine + alpha-D-Ribose 1-phosphate (R01561, EC 2.4.2.1). Catalysed by purine-nucleoside phosphorylase: IMCC20628_04100; purine-nucleoside/S-methyl-5'-thioadenosine phosphorylase / adenosine deaminase: IMCC20628_00701.
Xanthine => Xanthosine 5'-phosphate. Xanthosine 5'-phosphate + Diphosphate <=> Xanthine + 5-Phospho-alpha-D-ribose 1-diphosphate (R02142, EC 2.4.2.22, 2.4.2.8). Catalysed by hypoxanthine phosphoribosyltransferase: IMCC20628_04566; xanthine phosphoribosyltransferase: IMCC20628_01703.
Xanthosine 5'-phosphate => Xanthosine. Xanthosine 5'-phosphate + H2O <=> Xanthosine + Orthophosphate (R02719, EC 3.1.3.5). Catalysed by 5'/3'-nucleotidase: 5'-nucleotidase; 5'-nucleotidase / UDP-sugar diphosphatase: IMCC20628_00376.
Xanthosine <=> Xanthine. Xanthosine + Orthophosphate <=> Xanthine + alpha-D-Ribose 1-phosphate (R02297, EC 2.4.2.1). Catalysed by purine-nucleoside phosphorylase: IMCC20628_04100.
ATP => AMP. ATP + H2O <=> AMP + Diphosphate (R00087, EC 3.6.1.9). Catalysed by nucleoside triphosphate diphosphatase: IMCC20628_01982.
GTP => GMP. GTP + H2O <=> GMP + Diphosphate (R00426, EC 3.6.1.9). Catalysed by nucleoside triphosphate diphosphatase: IMCC20628_01982.
UTP => UMP. UTP + H2O <=> UMP + Diphosphate (R00662, EC 3.6.1.9, 3.6.1.-). Catalysed by nucleoside triphosphate diphosphatase: IMCC20628_01982; nucleoside triphosphate pyrophosphatase: IMCC20628_03562, IMCC20628_04226.
CTP => CMP. CTP + H2O <=> CMP + Diphosphate (R00515, EC 3.6.1.9, 3.6.1.-). Catalysed by nucleoside triphosphate diphosphatase: IMCC20628_01982; nucleoside triphosphate pyrophosphatase: IMCC20628_03562, IMCC20628_04226.
XTP => Xanthosine 5'-phosphate. XTP + H2O <=> Xanthosine 5'-phosphate + Diphosphate (R02720, EC 3.6.1.66). Catalysed by XTP/dITP diphosphohydrolase: IMCC20628_03806.
dIDP <=> dITP. ATP + dIDP <=> ADP + dITP (R03530, EC 2.7.4.6). Catalysed by nucleoside-diphosphate kinase: IMCC20628_02439.
dITP => 2'-Deoxyinosine 5'-phosphate. dITP + H2O <=> 2'-Deoxyinosine 5'-phosphate + Diphosphate (R03531, EC 3.6.1.66). Catalysed by XTP/dITP diphosphohydrolase: IMCC20628_03806.
2'-Deoxyinosine 5'-phosphate => Deoxyinosine. 2'-Deoxyinosine 5'-phosphate + H2O <=> Deoxyinosine + Orthophosphate (R12958, EC 3.1.3.5, 3.1.3.89). Catalysed by 5'/3'-nucleotidase: 5'-nucleotidase; 5'-nucleotidase: IMCC20628_01172; 5'-nucleotidase / UDP-sugar diphosphatase: IMCC20628_00376.
Deoxyinosine <=> Hypoxanthine. Deoxyinosine + Orthophosphate <=> Hypoxanthine + 2-Deoxy-D-ribose 1-phosphate (R02748, EC 2.4.2.1). Catalysed by purine-nucleoside phosphorylase: IMCC20628_04100.
IDP <=> ITP. ATP + IDP <=> ADP + ITP (R00722, EC 2.7.4.6). Catalysed by nucleoside-diphosphate kinase: IMCC20628_02439.
dAMP <=> dADP. ATP + dAMP <=> ADP + dADP (R01547, EC 2.7.4.3). Catalysed by adenylate kinase: IMCC20628_02206.
dAMP => Deoxyadenosine. dAMP + H2O <=> Deoxyadenosine + Orthophosphate (R02088, EC 3.1.3.5, 3.1.3.89). Catalysed by 5'/3'-nucleotidase: 5'-nucleotidase; 5'-nucleotidase: IMCC20628_01172; 5'-nucleotidase / UDP-sugar diphosphatase: IMCC20628_00376.
Deoxyadenosine => Deoxyinosine. Deoxyadenosine + H2O <=> Deoxyinosine + Ammonia (R02556, EC 3.5.4.4). Catalysed by adenosine deaminase: IMCC20628_04094.
Deoxyadenosine <=> Adenine. Deoxyadenosine + Orthophosphate <=> Adenine + 2-Deoxy-D-ribose 1-phosphate (R02557, EC 2.4.2.1). Catalysed by purine-nucleoside phosphorylase: IMCC20628_04100.

[Modules complete in this genome]
Adenine ribonucleotide biosynthesis, IMP => ADP,ATP (M00049)
Guanine ribonucleotide biosynthesis, IMP => GDP,GTP (M00050)
Pyrimidine ribonucleotide biosynthesis, UMP => UDP/UTP,CDP/CTP (M00052)
Guanine ribonucleotide degradation, GMP => Urate (M00959)
Adenine ribonucleotide degradation, AMP => Urate (M00958)
